# Glycolysis / Gluconeogenesis - Escherichia coli P12b
KEGG pathway elp00010
Organism: Escherichia coli P12b (Prokaryotes > Bacteria > Enterobacteria > Escherichia)
Projected from a reference pathway through KEGG orthologs, so not all of it need apply to this organism.
Class: Metabolism > Carbohydrate metabolism

Glycolysis (Embden-Meyerhof pathway), glucose => pyruvate (module M00001, complete in this genome)
1. alpha-D-Glucose => alpha-D-Glucose 6-phosphate. ATP + alpha-D-Glucose <=> ADP + alpha-D-Glucose 6-phosphate (R01786, EC 2.7.1.2). Catalysed by glucokinase: P12B_c2507.
2. alpha-D-Glucose 6-phosphate <=> D-Fructose 6-phosphate (R13199, EC 5.3.1.9). Catalysed by glucose-6-phosphate isomerase: P12B_c4131.
3. D-Fructose 6-phosphate => D-Fructose 1,6-bisphosphate. ATP + D-Fructose 6-phosphate <=> ADP + D-Fructose 1,6-bisphosphate (R00756, EC 2.7.1.11). Catalysed by 6-phosphofructokinase 1: pfkA (P12B_c4032); 6-phosphofructokinase 2: pfkB (P12B_c1360).
4. D-Fructose 1,6-bisphosphate <=> Glycerone phosphate + D-Glyceraldehyde 3-phosphate (R01068, EC 4.1.2.13). Catalysed by fructose-bisphosphate aldolase, class II: P12B_c3018; fructose-bisphosphate aldolase, class I: fbaB (P12B_c2195).
5. Glycerone phosphate <=> D-Glyceraldehyde 3-phosphate. D-Glyceraldehyde 3-phosphate <=> Glycerone phosphate (R01015, EC 5.3.1.1). Catalysed by triosephosphate isomerase (TIM): tpiA (P12B_c4035).
6. D-Glyceraldehyde 3-phosphate <=> 3-Phospho-D-glyceroyl phosphate. D-Glyceraldehyde 3-phosphate + Orthophosphate + NAD+ <=> 3-Phospho-D-glyceroyl phosphate + NADH + H+ (R01061, EC 1.2.1.12). Catalysed by glyceraldehyde 3-phosphate dehydrogenase (phosphorylating): gapA (P12B_c1300).
7. 3-Phospho-D-glyceroyl phosphate <=> 3-Phospho-D-glycerate. ATP + 3-Phospho-D-glycerate <=> ADP + 3-Phospho-D-glyceroyl phosphate (R01512, EC 2.7.2.3). Catalysed by phosphoglycerate kinase: P12B_c3019.
8. 3-Phospho-D-glycerate <=> 2-Phospho-D-glycerate. 2-Phospho-D-glycerate <=> 3-Phospho-D-glycerate (R01518, EC 5.4.2.11, 5.4.2.12). Catalysed by 2,3-bisphosphoglycerate-dependent phosphoglycerate mutase: gpmA (P12B_c0717); 2,3-bisphosphoglycerate-independent phosphoglycerate mutase: gpmI (P12B_c3742); 2,3-bisphosphoglycerate-dependent phosphoglycerate mutase: gpmB (P12B_c4470).
9. 2-Phospho-D-glycerate <=> Phosphoenolpyruvate. 2-Phospho-D-glycerate <=> Phosphoenolpyruvate + H2O (R00658, EC 4.2.1.11). Catalysed by enolase 1/2/3: P12B_c2877.
10. Phosphoenolpyruvate => Pyruvate. ATP + Pyruvate <=> ADP + Phosphoenolpyruvate (R00200, EC 2.7.1.40). Catalysed by pyruvate kinase: pykA (P12B_c1231), pykF (P12B_c1406).

Gluconeogenesis, oxaloacetate => fructose-6P (module M00003, complete in this genome)
1. Oxaloacetate => Phosphoenolpyruvate. ATP + Oxaloacetate <=> ADP + Phosphoenolpyruvate + CO2 (R00341, EC 4.1.1.49). Catalysed by phosphoenolpyruvate carboxykinase (ATP): pckA (P12B_c3502).
2. Phosphoenolpyruvate <=> 2-Phospho-D-glycerate. Reaction R00658 (P12B_c2877), as in step 9 of module M00001.
3. 2-Phospho-D-glycerate <=> 3-Phospho-D-glycerate. Reaction R01518 (gpmA, gpmI, gpmB), as in step 8 of module M00001.
4. 3-Phospho-D-glycerate <=> 3-Phospho-D-glyceroyl phosphate. Reaction R01512 (P12B_c3019), as in step 7 of module M00001.
5. 3-Phospho-D-glyceroyl phosphate <=> D-Glyceraldehyde 3-phosphate. Reaction R01061 (gapA), as in step 6 of module M00001.
6. D-Glyceraldehyde 3-phosphate <=> Glycerone phosphate. Reaction R01015 (tpiA), as in step 5 of module M00001.
7. Glycerone phosphate + D-Glyceraldehyde 3-phosphate <=> D-Fructose 1,6-bisphosphate. Reaction R01068 (P12B_c3018, fbaB), as in step 4 of module M00001.
8. D-Fructose 1,6-bisphosphate => D-Fructose 6-phosphate. D-Fructose 1,6-bisphosphate + H2O <=> D-Fructose 6-phosphate + Orthophosphate (R00762, EC 3.1.3.11). Catalysed by fructose-1,6-bisphosphatase II: glpX (P12B_c4040), P12B_c3023; fructose-1,6-bisphosphatase I: P12B_c4337.

Pyruvate oxidation, pyruvate => acetyl-CoA (module M00307, complete in this genome)
1. Pyruvate + Thiamin diphosphate => 2-(alpha-Hydroxyethyl)thiamine diphosphate. Pyruvate + Thiamin diphosphate <=> 2-(alpha-Hydroxyethyl)thiamine diphosphate + CO2 (R00014, EC 1.2.4.1). Catalysed by pyruvate dehydrogenase E1 component: aceE (P12B_c0103).
2. 2-(alpha-Hydroxyethyl)thiamine diphosphate + Enzyme N6-(lipoyl)lysine <=> [Dihydrolipoyllysine-residue acetyltransferase] S-acetyldihydrolipoyllysine + Thiamin diphosphate (R03270, EC 1.2.4.1). Catalysed by pyruvate dehydrogenase E1 component: aceE.
3. [Dihydrolipoyllysine-residue acetyltransferase] S-acetyldihydrolipoyllysine <=> Acetyl-CoA + Enzyme N6-(dihydrolipoyl)lysine. Acetyl-CoA + Enzyme N6-(dihydrolipoyl)lysine <=> CoA + [Dihydrolipoyllysine-residue acetyltransferase] S-acetyldihydrolipoyllysine (R02569, EC 2.3.1.12). Catalysed by pyruvate dehydrogenase E2 component (dihydrolipoyllysine-residue acetyltransferase): aceF (P12B_c0104).
Alternative to steps 1-3: Pyruvate => Acetyl-CoA. Pyruvate + CoA + NAD+ <=> Acetyl-CoA + CO2 + NADH + H+ (R00209, EC 1.2.1.104). Catalysed by pyruvate dehydrogenase E1 component: aceE; dihydrolipoyl dehydrogenase: lpdA (P12B_c0105); pyruvate dehydrogenase E2 component (dihydrolipoyllysine-residue acetyltransferase): aceF. Alternatively: 2 Reduced ferredoxin + Acetyl-CoA + CO2 + 2 H+ <=> 2 Oxidized ferredoxin + Pyruvate + CoA (R01196, EC 1.2.7.1). Catalysed by pyruvate-ferredoxin/flavodoxin oxidoreductase: ydbK (P12B_c1747). Alternatively: Pyruvate + CoA + Oxidized flavodoxin <=> Acetyl-CoA + CO2 + Reduced flavodoxin (R10866, EC 1.2.8.1). Catalysed by pyruvate-ferredoxin/flavodoxin oxidoreductase: ydbK.
4. Enzyme N6-(dihydrolipoyl)lysine <=> Enzyme N6-(lipoyl)lysine. Enzyme N6-(dihydrolipoyl)lysine + NAD+ <=> Enzyme N6-(lipoyl)lysine + NADH + H+ (R07618, EC 1.8.1.4). Catalysed by dihydrolipoyl dehydrogenase: lpdA.

Further reactions
alpha-D-Glucose <=> beta-D-Glucose (R01602, EC 5.1.3.3). Catalysed by aldose 1-epimerase: galM (P12B_c0718), P12B_c4002.
beta-D-Glucose => beta-D-Glucose 6-phosphate. ATP + beta-D-Glucose <=> ADP + beta-D-Glucose 6-phosphate (R01600, EC 2.7.1.2). Catalysed by glucokinase: P12B_c2507.
alpha-D-Glucose 6-phosphate <=> beta-D-Glucose 6-phosphate (R02739, EC 5.1.3.15, 5.3.1.9). Catalysed by glucose-6-phosphate 1-epimerase: yeaD (P12B_c1299); glucose-6-phosphate isomerase: P12B_c4131.
alpha-D-Glucose 6-phosphate <=> beta-D-Fructose 6-phosphate (R02740, EC 5.3.1.9). Catalysed by glucose-6-phosphate isomerase: P12B_c4131.
Pyruvate <=> Phosphoenolpyruvate. ATP + Pyruvate + H2O <=> AMP + Phosphoenolpyruvate + Orthophosphate (R00199, EC 2.7.9.2). Catalysed by pyruvate, water dikinase: ppsA (P12B_c1381).
Acetate => Acetyl-CoA. ATP + Acetate + CoA <=> AMP + Diphosphate + Acetyl-CoA (R00235, EC 6.2.1.1). Catalysed by acetyl-CoA synthetase: acsA (P12B_c4178).
Acetaldehyde <=> Acetate. Acetaldehyde + NADP+ + H2O <=> Acetate + NADPH + H+ (R00711, EC 1.2.1.-). Catalysed by aldehyde dehydrogenase: aldB (P12B_c3717).
Ethanol <=> Acetaldehyde. Ethanol + NADP+ <=> Acetaldehyde + NADPH + H+ (R00746, EC 1.1.1.2). Catalysed by alcohol/geraniol dehydrogenase (NADP+): yjgB (P12B_c4376); alcohol dehydrogenase (NADP+): yahK (P12B_c0344).
Ethanol <=> Acetaldehyde. Ethanol + NAD+ <=> Acetaldehyde + NADH + H+ (R00754, EC 1.1.1.1). Catalysed by S-(hydroxymethyl)glutathione dehydrogenase / alcohol dehydrogenase: adhC (P12B_c0378); alcohol dehydrogenase: eutG (P12B_c2555); acetaldehyde dehydrogenase / alcohol dehydrogenase: adhE (P12B_c1899); alcohol dehydrogenase, propanol-preferring: adhP (P12B_c1651); alcohol dehydrogenase: adhB (P12B_c3718).
D-Glucose 1-phosphate => alpha-D-Glucose. D-Glucose 1-phosphate + H2O <=> alpha-D-Glucose + Orthophosphate (R00947, EC 3.1.3.10). Catalysed by glucose-1-phosphatase: P12B_c0989; glucose-1-phosphatase: yihX (P12B_c4003).
D-Glucose 1-phosphate <=> alpha-D-Glucose 6-phosphate (R00959, EC 5.4.2.2). Catalysed by phosphoglucomutase: P12B_c0660.
D-Glucose => alpha-D-Glucose 6-phosphate. Protein N(pi)-phospho-L-histidine + D-Glucose <=> Protein histidine + alpha-D-Glucose 6-phosphate (R02738, EC 2.7.1.199). Catalysed by sugar PTS system EIIA component: P12B_c2529; glucose PTS system EIICB or EIICBA component: ptsG (P12B_c2006); maltose/glucose PTS system EIICB component: malX (P12B_c1461).
Salicin => Salicin 6-phosphate. Protein N(pi)-phospho-L-histidine + Salicin <=> Protein histidine + Salicin 6-phosphate (R04394, EC 2.7.1.-). Catalysed by beta-glucoside (arbutin/salicin/cellobiose) PTS system EIICB component: P12B_c2817; sugar PTS system EIIA component: P12B_c2529.
Salicin 6-phosphate => beta-D-Glucose 6-phosphate. Salicin 6-phosphate + H2O <=> Salicyl alcohol + beta-D-Glucose 6-phosphate (R05134, EC 3.2.1.86). Catalysed by 6-phospho-beta-glucosidase: chbF (P12B_c1349); 6-phospho-beta-glucosidase: bglA (P12B_c2995), bglB (P12B_c3856), ascB (P12B_c2818).
Arbutin => Arbutin 6-phosphate. Protein N(pi)-phospho-L-histidine + Arbutin <=> Protein histidine + Arbutin 6-phosphate (R05132, EC 2.7.1.-). Catalysed by beta-glucoside (arbutin/salicin/cellobiose) PTS system EIICB component: P12B_c2817; sugar PTS system EIIA component: P12B_c2529.
Arbutin 6-phosphate => beta-D-Glucose 6-phosphate. Arbutin 6-phosphate + H2O <=> Hydroquinone + beta-D-Glucose 6-phosphate (R05133, EC 3.2.1.86). Catalysed by 6-phospho-beta-glucosidase: chbF; 6-phospho-beta-glucosidase: bglA, bglB, ascB.

Modules complete in this genome
Glycolysis, core module involving three-carbon compounds (M00002)
Gluconeogenesis, oxaloacetate => fructose-6P (M00003)
Glycolysis (Embden-Meyerhof pathway), glucose => pyruvate (M00001)
Pyruvate oxidation, pyruvate => acetyl-CoA (M00307)
